A KEGG organism pathway
Organism: Eshraghiella crossota (Prokaryotes > Bacteria > Clostridia > Eshraghiella) (part 2 of 2)
Derived from the reference map by orthology, which does not show that the pathway is active here.

[Reaction sequence 15 (genes listed for only part of it)]
Step 6: 1-alpha-D-[(1->4)-alpha-D-Glucosyl](n-1)-alpha-D-glucopyranoside <=> alpha,alpha-Trehalose. Reaction R11256. No gene is listed for this step.

[Further reactions]
* Acetyl-CoA <=> Acetoacetyl-CoA. 2 Acetyl-CoA <=> CoA + Acetoacetyl-CoA (R00238, EC 2.3.1.9). Catalysed by acetyl-CoA C-acetyltransferase: NQ527_07725.
* L-Glutamate <=> L-Glutamyl-tRNA(Glu). tRNA(Glu) + L-Glutamate + ATP <=> L-Glutamyl-tRNA(Glu) + Diphosphate + AMP (R05578, EC 6.1.1.17). Catalysed by glutamyl-tRNA synthetase: gltX (NQ527_05100).
* 2-Phosphoglycolate <=> Glycolate. 2-Phosphoglycolate + H2O <=> Glycolate + Orthophosphate (R01334, EC 3.1.3.18). Catalysed by phosphoglycolate phosphatase: NQ527_01410, NQ527_02630, NQ527_06045.
* Glycine <=> L-Serine. 5,10-Methylenetetrahydrofolate + Glycine + H2O <=> Tetrahydrofolate + L-Serine (R00945, EC 2.1.2.1). Catalysed by glycine hydroxymethyltransferase: NQ527_09045.
* Anthraniloyl-CoA <=> 2-Methylquinolin-4-ol. Anthraniloyl-CoA + 2 Malonyl-CoA <=> 2-Methylquinolin-4-ol + 3 CO2 + 3 CoA (R12049, EC 2.3.1.-). Catalysed by acyl carrier protein: NQ527_01020, acpP (NQ527_03820), acpP (NQ527_06935).
* Indoleglycerol phosphate <=> Indole. Indoleglycerol phosphate <=> Indole + D-Glyceraldehyde 3-phosphate (R02340, EC 4.2.1.20). Catalysed by tryptophan synthase alpha chain: trpA; tryptophan synthase beta chain: trpB.
* L-Methionine <=> S-Adenosyl-L-methionine. Orthophosphate + Diphosphate + S-Adenosyl-L-methionine <=> ATP + L-Methionine + H2O (R00177, EC 2.5.1.6). Catalysed by S-adenosylmethionine synthetase: metK (NQ527_00750).
* Acetyl-CoA + Oxaloacetate <=> Citrate. Citrate + CoA <=> Acetyl-CoA + H2O + Oxaloacetate (R00351, EC 2.3.3.5). Catalysed by 2-methylcitrate synthase: NQ527_02485, NQ527_11785.
* Phenylpyruvate <=> L-Phenylalanine. L-Phenylalanine + 2-Oxoglutarate <=> Phenylpyruvate + L-Glutamate (R00694, EC 2.6.1.1, 2.6.1.9). Catalysed by histidinol-phosphate aminotransferase: hisC; aspartate aminotransferase: NQ527_03240.
* trans,trans-Farnesyl diphosphate <=> di-trans,poly-cis-Undecaprenyl diphosphate. trans,trans-Farnesyl diphosphate + 8 Isopentenyl diphosphate <=> di-trans,poly-cis-Undecaprenyl diphosphate + 8 Diphosphate (R06447, EC 2.5.1.31). Catalysed by undecaprenyl diphosphate synthase: NQ527_07665.
* Acyl-carrier protein + Malonyl-CoA <=> Malonyl-[acyl-carrier protein]. Malonyl-CoA + Acyl-carrier protein <=> CoA + Malonyl-[acyl-carrier protein] (R01626, EC 2.3.1.39). Catalysed by [acyl-carrier-protein] S-malonyltransferase: fabD (NQ527_01065).
* Malonyl-CoA <=> Dodecanoyl-[acyl-carrier protein]. Malonyl-CoA + Acetyl-CoA <=> Dodecanoyl-[acyl-carrier protein] (R11671). Catalysed by 3-oxoacyl-[acyl-carrier protein] reductase: NQ527_01055, fabG (NQ527_04490), NQ527_10395; [acyl-carrier-protein] S-malonyltransferase: fabD.
* L-Aspartate <=> Oxaloacetate. L-Aspartate + 2-Oxoglutarate <=> Oxaloacetate + L-Glutamate (R00355, EC 2.6.1.1). Catalysed by aspartate aminotransferase: NQ527_03240.
* Oxaloacetate <=> Phosphoenolpyruvate. ATP + Oxaloacetate <=> ADP + Phosphoenolpyruvate + CO2 (R00341, EC 4.1.1.49). Catalysed by phosphoenolpyruvate carboxykinase (ATP): pckA (NQ527_04200).
* Glycerone phosphate <=> sn-Glycerol 1-phosphate. sn-Glycerol 1-phosphate + NAD+ <=> Glycerone phosphate + NADH + H+ (R05679, EC 1.1.1.261). Catalysed by glycerol-1-phosphate dehydrogenase [NAD(P)+]: NQ527_09705.
* Glycerone phosphate <=> sn-Glycerol 1-phosphate. sn-Glycerol 1-phosphate + NADP+ <=> Glycerone phosphate + NADPH + H+ (R05680, EC 1.1.1.261). Catalysed by glycerol-1-phosphate dehydrogenase [NAD(P)+]: NQ527_09705.
* Pyruvate <=> Phosphoenolpyruvate. ATP + Pyruvate <=> ADP + Phosphoenolpyruvate (R00200, EC 2.7.1.40). Catalysed by pyruvate kinase: pyk (NQ527_04245), pyk (NQ527_08260).
* L-Tyrosine <=> 3-(4-Hydroxyphenyl)pyruvate. L-Tyrosine + 2-Oxoglutarate <=> 3-(4-Hydroxyphenyl)pyruvate + L-Glutamate (R00734, EC 2.6.1.1, 2.6.1.9). Catalysed by histidinol-phosphate aminotransferase: hisC; aspartate aminotransferase: NQ527_03240.
* Dimethylallyl diphosphate <=> tRNA containing 6-isopentenyladenosine. Dimethylallyl diphosphate + tRNA adenine <=> Diphosphate + tRNA containing 6-isopentenyladenosine (R01122, EC 2.5.1.75). Catalysed by tRNA dimethylallyltransferase: miaA (NQ527_06335).
* Dimethylallyl diphosphate <=> 1-Hydroxy-2-methyl-2-butenyl 4-diphosphate. Dimethylallyl diphosphate + 2 Oxidized ferredoxin + H2O <=> 1-Hydroxy-2-methyl-2-butenyl 4-diphosphate + 2 Reduced ferredoxin + 2 H+ (R08210, EC 1.17.7.4). Catalysed by 4-hydroxy-3-methylbut-2-en-1-yl diphosphate reductase: ispH.
* L-Glutamate <=> 2-Oxoglutarate. 2 L-Glutamate + NADP+ <=> L-Glutamine + 2-Oxoglutarate + NADPH + H+ (R00114, EC 1.4.1.13). Catalysed by glutamate synthase (NADPH) small chain: NQ527_04165, gltA (NQ527_06625).
* L-Glutamate <=> L-Glutamyl 5-phosphate. ATP + L-Glutamate <=> ADP + L-Glutamyl 5-phosphate (R00239, EC 2.7.2.11). Catalysed by glutamate 5-kinase: proB (NQ527_06295).
* L-Glutamate <=> N-Acetyl-L-glutamate. Acetyl-CoA + L-Glutamate <=> CoA + N-Acetyl-L-glutamate (R00259, EC 2.3.1.1). Catalysed by glutamate N-acetyltransferase / amino-acid N-acetyltransferase: argJ (NQ527_05620).
* N-Acetyl-L-glutamate <=> N-Acetyl-L-glutamate 5-phosphate. ATP + N-Acetyl-L-glutamate <=> ADP + N-Acetyl-L-glutamate 5-phosphate (R02649, EC 2.7.2.8). Catalysed by acetylglutamate kinase: argB (NQ527_05625).
* 3-Phospho-D-glycerate <=> 3-Phospho-D-glyceroyl phosphate. ATP + 3-Phospho-D-glycerate <=> ADP + 3-Phospho-D-glyceroyl phosphate (R01512, EC 2.7.2.3). Catalysed by phosphoglycerate kinase: NQ527_06075.
* 3-Phospho-D-glycerate <=> 3-Phosphonooxypyruvate. 3-Phospho-D-glycerate + NAD+ <=> 3-Phosphonooxypyruvate + NADH + H+ (R01513, EC 1.1.1.95). Catalysed by D-3-phosphoglycerate dehydrogenase / 2-oxoglutarate reductase: NQ527_05565.
* L-Serine <=> Pyruvate. L-Serine <=> Pyruvate + Ammonia (R00220, EC 4.3.1.19). Catalysed by threonine dehydratase: ilvA (NQ527_06915).
* O-Phospho-L-serine <=> 3-Phosphonooxypyruvate. O-Phospho-L-serine + 2-Oxoglutarate <=> 3-Phosphonooxypyruvate + L-Glutamate (R04173, EC 2.6.1.52). Catalysed by phosphoserine aminotransferase: serC (NQ527_05560).
* L-Cystathionine <=> L-Homocysteine. L-Cystathionine + H2O <=> L-Homocysteine + Ammonia + Pyruvate (R01286, EC 4.4.1.13). Catalysed by cysteine-S-conjugate beta-lyase: NQ527_08000.
* L-Homocysteine <=> L-Methionine. 5-Methyltetrahydrofolate + L-Homocysteine <=> Tetrahydrofolate + L-Methionine (R00946, EC 2.1.1.13). Catalysed by 5-methyltetrahydrofolate--homocysteine methyltransferase: NQ527_03535.
* 2-(2'-Methylthio)ethylmalic acid <=> 3-(2'-Methylthio)ethylmalic acid (R08620, EC 4.2.1.170). Catalysed by 3-isopropylmalate/(R)-2-methylmalate dehydratase large subunit: leuC.
* 2-Oxo-5-methylthiopentanoic acid <=> Homomethionine. 2-Oxo-5-methylthiopentanoic acid + L-Amino acid <=> Homomethionine + 2-Oxo acid (R08622, EC 2.6.1.-). Catalysed by branched-chain amino acid aminotransferase: NQ527_04115, NQ527_08695.
* 2-Phospho-D-glycerate <=> Phosphoenolpyruvate. 2-Phospho-D-glycerate <=> Phosphoenolpyruvate + H2O (R00658, EC 4.2.1.11). Catalysed by enolase 1/2/3: eno (NQ527_09940).
* 2-Phospho-D-glycerate <=> 3-Phospho-D-glycerate (R01518, EC 5.4.2.11, 5.4.2.12). Catalysed by 2,3-bisphosphoglycerate-dependent phosphoglycerate mutase: NQ527_02270, NQ527_02375; 2,3-bisphosphoglycerate-independent phosphoglycerate mutase: gpmI (NQ527_06120); 2,3-bisphosphoglycerate-independent phosphoglycerate mutase: NQ527_10360.
* Ammonia <=> Carbamoyl phosphate. ATP + Ammonia + HCO3- <=> ADP + Carbamoyl phosphate + H2O (R00150, EC 2.7.2.2). Catalysed by carbamate kinase: NQ527_05750.
* Ammonia <=> L-Glutamine. L-Glutamine + H2O <=> L-Glutamate + Ammonia (R00256, EC 6.3.5.5). Catalysed by carbamoyl-phosphate synthase large subunit: carB; carbamoyl-phosphate synthase small subunit: NQ527_09290.
* L-Proline <=> (S)-1-Pyrroline-5-carboxylate. L-Proline + NAD+ <=> (S)-1-Pyrroline-5-carboxylate + NADH + H+ (R01248, EC 1.5.1.2). Catalysed by pyrroline-5-carboxylate reductase: proC (NQ527_07220).
* L-Proline <=> (S)-1-Pyrroline-5-carboxylate. L-Proline + NADP+ <=> (S)-1-Pyrroline-5-carboxylate + NADPH + H+ (R01251, EC 1.5.1.2). Catalysed by pyrroline-5-carboxylate reductase: proC.
* ATP + Glycerol <=> ADP + sn-Glycerol 3-phosphate (R00847, EC 2.7.1.30). Catalysed by glycerol kinase: glpK (NQ527_05115).
* L-Glutamate 5-semialdehyde <=> L-Glutamyl 5-phosphate. L-Glutamate 5-semialdehyde + Orthophosphate + NADP+ <=> L-Glutamyl 5-phosphate + NADPH + H+ (R03313, EC 1.2.1.41). Catalysed by glutamate-5-semialdehyde dehydrogenase: NQ527_06310.
* N-Acetyl-L-glutamate 5-semialdehyde <=> N-Acetyl-L-glutamate 5-phosphate. N-Acetyl-L-glutamate 5-semialdehyde + Orthophosphate + NADP+ <=> N-Acetyl-L-glutamate 5-phosphate + NADPH + H+ (R03443, EC 1.2.1.38). Catalysed by N-acetyl-gamma-glutamyl-phosphate reductase: argC (NQ527_08865).
* S-Adenosylmethioninamine + Putrescine <=> Spermidine. S-Adenosylmethioninamine + Putrescine <=> 5'-Methylthioadenosine + Spermidine (R01920, EC 2.5.1.16). Catalysed by spermidine synthase: speE (NQ527_01325).
* sn-Glycerol 3-phosphate <=> Glycerone phosphate. sn-Glycerol 3-phosphate + NAD+ <=> Glycerone phosphate + NADH + H+ (R00842, EC 1.1.1.94). Catalysed by glycerol-3-phosphate dehydrogenase (NAD(P)+): NQ527_06220.
* sn-Glycerol 3-phosphate <=> Glycerone phosphate. sn-Glycerol 3-phosphate + NADP+ <=> Glycerone phosphate + NADPH + H+ (R00844, EC 1.1.1.94). Catalysed by glycerol-3-phosphate dehydrogenase (NAD(P)+): NQ527_06220.
* D-Ribulose 5-phosphate <=> D-Xylulose 5-phosphate (R01529, EC 5.1.3.1). Catalysed by ribulose-phosphate 3-epimerase: rpe (NQ527_08340).
* D-Fructose 6-phosphate <=> D-Fructose 1,6-bisphosphate. ATP + D-Fructose 6-phosphate <=> ADP + D-Fructose 1,6-bisphosphate (R00756, EC 2.7.1.11). Catalysed by 6-phosphofructokinase 1: pfkA (NQ527_02700); ATP-dependent phosphofructokinase / diphosphate-dependent phosphofructokinase: NQ527_03540, NQ527_07980.
* D-Fructose 1,6-bisphosphate <=> Glycerone phosphate + D-Glyceraldehyde 3-phosphate (R01068, EC 4.1.2.13). Catalysed by fructose-bisphosphate aldolase, class II: fba (NQ527_02060).
* D-Glyceraldehyde 3-phosphate <=> Glycerone phosphate (R01015, EC 5.3.1.1). Catalysed by triosephosphate isomerase (TIM): tpiA (NQ527_06080).
* D-Glyceraldehyde 3-phosphate <=> 3-Phospho-D-glyceroyl phosphate. D-Glyceraldehyde 3-phosphate + Orthophosphate + NAD+ <=> 3-Phospho-D-glyceroyl phosphate + NADH + H+ (R01061, EC 1.2.1.12). Catalysed by glyceraldehyde 3-phosphate dehydrogenase (phosphorylating): gap (NQ527_06070).
* D-Glyceraldehyde 3-phosphate + D-Fructose 6-phosphate <=> D-Erythrose 4-phosphate + D-Xylulose 5-phosphate. D-Fructose 6-phosphate + D-Glyceraldehyde 3-phosphate <=> D-Erythrose 4-phosphate + D-Xylulose 5-phosphate (R01067, EC 2.2.1.1). Catalysed by transketolase: tkt (NQ527_00650).
* D-Glyceraldehyde 3-phosphate + Sedoheptulose 7-phosphate <=> D-Xylulose 5-phosphate + D-Ribose 5-phosphate. Sedoheptulose 7-phosphate + D-Glyceraldehyde 3-phosphate <=> D-Ribose 5-phosphate + D-Xylulose 5-phosphate (R01641, EC 2.2.1.1). Catalysed by transketolase: tkt.
* D-Ribose 5-phosphate <=> 5-Phospho-alpha-D-ribose 1-diphosphate. ATP + D-Ribose 5-phosphate <=> AMP + 5-Phospho-alpha-D-ribose 1-diphosphate (R01049, EC 2.7.6.1). Catalysed by ribose-phosphate pyrophosphokinase: NQ527_06210, NQ527_11535.
* D-Ribose 5-phosphate <=> D-Ribulose 5-phosphate (R01056, EC 5.3.1.6). Catalysed by ribose 5-phosphate isomerase B: rpiB (NQ527_11605).
* D-Fructose 6-phosphate <=> D-Fructose 1,6-bisphosphate. Diphosphate + D-Fructose 6-phosphate <=> Orthophosphate + D-Fructose 1,6-bisphosphate (R00764, EC 2.7.1.90). Catalysed by ATP-dependent phosphofructokinase / diphosphate-dependent phosphofructokinase: NQ527_03540, NQ527_07980.
* Indole <=> L-Tryptophan. L-Serine + Indole <=> L-Tryptophan + H2O (R00674, EC 4.2.1.20). Catalysed by tryptophan synthase alpha chain: trpA; tryptophan synthase beta chain: trpB.
* meso-2,6-Diaminoheptanedioate <=> L-2-Amino-6-oxoheptanedioate. meso-2,6-Diaminoheptanedioate + NADP+ + H2O <=> L-2-Amino-6-oxoheptanedioate + Ammonia + NADPH + H+ (R02755, EC 1.4.1.16). Catalysed by diaminopimelate dehydrogenase: NQ527_08190.
* Agmatine <=> N-Carbamoylputrescine. Agmatine + H2O <=> N-Carbamoylputrescine + Ammonia (R01416, EC 3.5.3.12). Catalysed by agmatine deiminase: aguA (NQ527_01340).
* Agmatine <=> N1-[(S)-3-amino-3-carboxypropyl]agmatine. N1-[(S)-3-amino-3-carboxypropyl]agmatine + NADP+ + H2O <=> Agmatine + L-Aspartate 4-semialdehyde + NADPH + H+ (R13291, EC 1.5.1.55). Catalysed by carboxyaminopropylagmatine dehydrogenase: NQ527_01330.
* N1-[(S)-3-amino-3-carboxypropyl]agmatine <=> N1-(3-Aminopropyl)agmatine. N1-[(S)-3-amino-3-carboxypropyl]agmatine <=> N1-(3-Aminopropyl)agmatine + CO2 (R13284, EC 4.1.1.127). Catalysed by carboxyaminopropylagmatine decarboxylase: nspC (NQ527_01335).
* Isocitrate <=> Oxalosuccinate. Isocitrate + NADP+ <=> Oxalosuccinate + NADPH + H+ (R01899, EC 1.1.1.42). Catalysed by isocitrate dehydrogenase: NQ527_05740.
* Oxalosuccinate <=> 2-Oxoglutarate. Oxalosuccinate <=> 2-Oxoglutarate + CO2 (R00268, EC 1.1.1.42). Catalysed by isocitrate dehydrogenase: NQ527_05740.
* (S)-Malate <=> Fumarate. (S)-Malate <=> Fumarate + H2O (R01082, EC 4.2.1.2). Catalysed by fumarate hydratase subunit alpha: NQ527_00035; fumarate hydratase subunit beta: NQ527_00040.
* D-Glucose 1-phosphate <=> alpha-D-Glucose 6-phosphate (R00959, EC 5.4.2.2). Catalysed by phosphoglucomutase: NQ527_03950.
* alpha-D-Glucose 6-phosphate <=> beta-D-Glucose 6-phosphate (R02739, EC 5.3.1.9). Catalysed by glucose-6-phosphate isomerase: NQ527_00285.
* alpha-D-Glucose 6-phosphate <=> beta-D-Fructose 6-phosphate (R02740, EC 5.3.1.9). Catalysed by glucose-6-phosphate isomerase: NQ527_00285.
* alpha-D-Glucose 6-phosphate <=> D-Fructose 6-phosphate (R13199, EC 5.3.1.9). Catalysed by glucose-6-phosphate isomerase: NQ527_00285.
* D-Glucose 1-phosphate <=> D-Glucose 6-phosphate (R08639, EC 5.4.2.2). Catalysed by phosphoglucomutase: NQ527_03950.
* D-Glucose 6-phosphate <=> D-Glucose. ATP + D-Glucose <=> ADP + D-Glucose 6-phosphate (R00299, EC 2.7.1.2). Catalysed by glucokinase: NQ527_02670.
* D-Glucose 6-phosphate <=> D-Fructose 6-phosphate (R00771, EC 5.3.1.9). Catalysed by glucose-6-phosphate isomerase: NQ527_00285.
* Starch <=> D-Glucose 1-phosphate. Starch + Orthophosphate <=> Amylose + D-Glucose 1-phosphate (R02111, EC 2.4.1.1). Catalysed by glycogen phosphorylase: NQ527_00865, NQ527_07790; 4-alpha-glucanotransferase: malQ (NQ527_11415); pullulanase: pulA (NQ527_09660).
* L-Homoserine <=> O-Succinyl-L-homoserine. Succinyl-CoA + L-Homoserine <=> CoA + O-Succinyl-L-homoserine (R01777, EC 2.3.1.46). Catalysed by homoserine O-succinyltransferase/O-acetyltransferase: metA (NQ527_06025).
* L-Threonine <=> 2-Oxobutanoate. L-Threonine <=> 2-Oxobutanoate + Ammonia (R00996, EC 4.3.1.19). Catalysed by threonine dehydratase: ilvA.
* Penicillin <=> 6-Aminopenicillanate. Penicillin + H2O <=> Carboxylate + 6-Aminopenicillanate (R02170, EC 3.5.1.11). Catalysed by penicillin V amidase: bsh (NQ527_02850).
* Aminofructose 6-phosphate <=> Iminoerythrose 4-phosphate. Aminofructose 6-phosphate + D-Ribose 5-phosphate <=> Iminoerythrose 4-phosphate + Sedoheptulose 7-phosphate (R06590, EC 2.2.1.1). Catalysed by transketolase: tkt.
* AMP <=> ADP. ATP + AMP <=> 2 ADP (R00127, EC 2.7.4.3). Catalysed by adenylate kinase: NQ527_10730.
* IMP <=> 1-(5'-Phosphoribosyl)-5-formamido-4-imidazolecarboxamide. IMP + H2O <=> 1-(5'-Phosphoribosyl)-5-formamido-4-imidazolecarboxamide (R01127, EC 3.5.4.10). Catalysed by phosphoribosylaminoimidazolecarboxamide formyltransferase / IMP cyclohydrolase: NQ527_01390; IMP cyclohydrolase: NQ527_01395.
* IMP <=> Xanthosine 5'-phosphate. IMP + NAD+ + H2O <=> Xanthosine 5'-phosphate + NADH + H+ (R01130, EC 1.1.1.205). Catalysed by IMP dehydrogenase: guaB (NQ527_04470).
* Xanthosine 5'-phosphate <=> Xanthine. Xanthosine 5'-phosphate + Diphosphate <=> Xanthine + 5-Phospho-alpha-D-ribose 1-diphosphate (R02142, EC 2.4.2.22, 2.4.2.8). Catalysed by hypoxanthine phosphoribosyltransferase: hpt (NQ527_00990); xanthine phosphoribosyltransferase: NQ527_08020.
* Xanthosine <=> Xanthine. Xanthosine + Orthophosphate <=> Xanthine + alpha-D-Ribose 1-phosphate (R02297, EC 2.4.2.1). Catalysed by purine-nucleoside phosphorylase: NQ527_08465.
* 5-Phosphoribosylamine <=> 5-Phospho-alpha-D-ribose 1-diphosphate. 5-Phosphoribosylamine + Diphosphate + L-Glutamate <=> L-Glutamine + 5-Phospho-alpha-D-ribose 1-diphosphate + H2O (R01072, EC 2.4.2.14). Catalysed by amidophosphoribosyltransferase: NQ527_04335, purF (NQ527_09740).
* L-Leucine <=> 4-Methyl-2-oxopentanoate. L-Leucine + 2-Oxoglutarate <=> 4-Methyl-2-oxopentanoate + L-Glutamate (R01090, EC 2.6.1.42). Catalysed by branched-chain amino acid aminotransferase: NQ527_04115, NQ527_08695.
* Butanoyl-CoA <=> Crotonoyl-CoA. Butanoyl-CoA + FAD <=> FADH2 + Crotonoyl-CoA (R01175, EC 1.3.8.1). Catalysed by butyryl-CoA dehydrogenase: NQ527_07710.
* beta-D-Glucose <=> beta-D-Glucose 6-phosphate. ATP + beta-D-Glucose <=> ADP + beta-D-Glucose 6-phosphate (R01600, EC 2.7.1.2). Catalysed by glucokinase: NQ527_02670.
* alpha-D-Glucose <=> alpha-D-Glucose 6-phosphate. ATP + alpha-D-Glucose <=> ADP + alpha-D-Glucose 6-phosphate (R01786, EC 2.7.1.2). Catalysed by glucokinase: NQ527_02670.
* N-Acetylornithine <=> N-Acetyl-L-glutamate 5-semialdehyde. N-Acetylornithine + 2-Oxoglutarate <=> N-Acetyl-L-glutamate 5-semialdehyde + L-Glutamate (R02283, EC 2.6.1.11). Catalysed by acetylornithine/N-succinyldiaminopimelate aminotransferase: NQ527_05630.
* (S)-3-Hydroxybutanoyl-CoA <=> Crotonoyl-CoA. (S)-3-Hydroxybutanoyl-CoA <=> Crotonoyl-CoA + H2O (R03026, EC 4.2.1.150). Catalysed by short-chain-enoyl-CoA hydratase: NQ527_07720.
* (S)-2-Methylbutanoyl-CoA <=> 2-Methylbut-2-enoyl-CoA. (S)-2-Methylbutanoyl-CoA + Acceptor <=> 2-Methylbut-2-enoyl-CoA + Reduced acceptor (R03172, EC 1.3.8.1). Catalysed by butyryl-CoA dehydrogenase: NQ527_07710.
* 5-Phosphoribosylamine <=> 5'-Phosphoribosylglycinamide. ATP + 5-Phosphoribosylamine + Glycine <=> ADP + Orthophosphate + 5'-Phosphoribosylglycinamide (R04144, EC 6.3.4.13). Catalysed by phosphoribosylamine---glycine ligase: purD (NQ527_08870).
* 5'-Phosphoribosylglycinamide <=> 5'-Phosphoribosyl-N-formylglycinamide. 10-Formyltetrahydrofolate + 5'-Phosphoribosylglycinamide <=> Tetrahydrofolate + 5'-Phosphoribosyl-N-formylglycinamide (R04325, EC 2.1.2.2). Catalysed by phosphoribosylglycinamide formyltransferase 1: purN (NQ527_08875).
* 5'-Phosphoribosyl-N-formylglycinamide <=> 2-(Formamido)-N1-(5'-phosphoribosyl)acetamidine. ATP + 5'-Phosphoribosyl-N-formylglycinamide + L-Glutamine + H2O <=> ADP + Orthophosphate + 2-(Formamido)-N1-(5'-phosphoribosyl)acetamidine + L-Glutamate (R04463, EC 6.3.5.3). Catalysed by phosphoribosylformylglycinamidine synthase: NQ527_05200.
* 2-(Formamido)-N1-(5'-phosphoribosyl)acetamidine <=> Aminoimidazole ribotide. ATP + 2-(Formamido)-N1-(5'-phosphoribosyl)acetamidine <=> ADP + Orthophosphate + Aminoimidazole ribotide (R04208, EC 6.3.3.1). Catalysed by phosphoribosylformylglycinamidine cyclo-ligase: purM (NQ527_08880).
* 5-Carboxyamino-1-(5-phospho-D-ribosyl)imidazole <=> 1-(5-Phospho-D-ribosyl)-5-amino-4-imidazolecarboxylate (R07405, EC 5.4.99.18). Catalysed by 5-(carboxyamino)imidazole ribonucleotide mutase: purE (NQ527_08885).
* 1-(5-Phospho-D-ribosyl)-5-amino-4-imidazolecarboxylate <=> 1-(5'-Phosphoribosyl)-5-amino-4-(N-succinocarboxamide)-imidazole. ATP + 1-(5-Phospho-D-ribosyl)-5-amino-4-imidazolecarboxylate + L-Aspartate <=> ADP + Orthophosphate + 1-(5'-Phosphoribosyl)-5-amino-4-(N-succinocarboxamide)-imidazole (R04591, EC 6.3.2.6). Catalysed by phosphoribosylaminoimidazole-succinocarboxamide synthase: NQ527_09745.
* 1-(5'-Phosphoribosyl)-5-amino-4-(N-succinocarboxamide)-imidazole <=> 1-(5'-Phosphoribosyl)-5-amino-4-imidazolecarboxamide. 1-(5'-Phosphoribosyl)-5-amino-4-(N-succinocarboxamide)-imidazole <=> Fumarate + 1-(5'-Phosphoribosyl)-5-amino-4-imidazolecarboxamide (R04559, EC 4.3.2.2). Catalysed by adenylosuccinate lyase: purB (NQ527_09735).
* 1-(5'-Phosphoribosyl)-5-amino-4-imidazolecarboxamide <=> 1-(5'-Phosphoribosyl)-5-formamido-4-imidazolecarboxamide. 10-Formyltetrahydrofolate + 1-(5'-Phosphoribosyl)-5-amino-4-imidazolecarboxamide <=> Tetrahydrofolate + 1-(5'-Phosphoribosyl)-5-formamido-4-imidazolecarboxamide (R04560, EC 2.1.2.3). Catalysed by phosphoribosylaminoimidazolecarboxamide formyltransferase / IMP cyclohydrolase: NQ527_01390.
* Sucrose <=> D-Fructose. Sucrose + H2O <=> D-Fructose + D-Glucose (R00801, EC 3.2.1.20). Catalysed by alpha-glucosidase: NQ527_01385.

[Other genes on the map]
* ppdK (NQ527_04520): pyruvate, phosphate dikinase [K01006; EC 2.7.9.1]
* plsX (NQ527_06940): phosphate acyltransferase PlsX [K03621; EC 2.3.1.274]
* NQ527_01345: N-carbamoylputrescine amidase [K12251; EC 3.5.1.53]

This pathway is Biosynthesis of secondary metabolites - Eshraghiella crossota.
KEGG pathway bcro01110

[Modules complete in this genome]
* Lysine biosynthesis, DAP aminotransferase pathway, aspartate => lysine (M00527)
* Valine/isoleucine biosynthesis, pyruvate => valine / 2-oxobutanoate => isoleucine (M00019)
* Cysteine biosynthesis, serine => cysteine (M00021)
* Tryptophan biosynthesis, chorismate => tryptophan (M00023)
* Leucine biosynthesis, 2-oxoisovalerate => 2-oxoisocaproate (M00432)
* dTDP-L-Rha biosynthesis, Glc-1P => dTDP-L-Rha (M00793)

[Related pathways]
* Glycolysis / Gluconeogenesis; Citrate cycle (TCA cycle); Pentose phosphate pathway; Arginine biosynthesis; Purine metabolism; Alanine, aspartate and glutamate metabolism; Glycine, serine and threonine metabolism; Monobactam biosynthesis; Cysteine and methionine metabolism; Valine, leucine and isoleucine degradation; Valine, leucine and isoleucine biosynthesis; Lysine biosynthesis; Carbapenem biosynthesis; Histidine metabolism; Phenylalanine, tyrosine and tryptophan biosynthesis; Novobiocin biosynthesis; Starch and sucrose metabolism; Streptomycin biosynthesis; Polyketide sugar unit biosynthesis; Acarbose and validamycin biosynthesis; Glycerophospholipid metabolism; Glyoxylate and dicarboxylate metabolism; Butanoate metabolism; Riboflavin metabolism; Pantothenate and CoA biosynthesis; Terpenoid backbone biosynthesis
